One subsystem of AGORA2 Blautia nov ERR2221279, a genome-scale metabolic model of Blautia nov ERR2221279, version 2.01: 48 reactions and 43 genes.

- AMP + ATP ⇌ 2 ADP in the cytosol. Adenylate Kinase (EC 2.7.4.3), encoded by ERR2221279.contigs.RAST.CDS.2232 or ERR2221279.contigs.RAST.CDS.1166. Rhea 12976; KEGG R00127; MetaNetX MNXR95450.
- ADPribose + H2O → AMP + 2 H+ + alpha-D-Ribose 5-phosphate in the cytosol. ADPribose Diphosphatase (EC 3.6.1.13), encoded by ERR2221279.contigs.RAST.CDS.5040 or ERR2221279.contigs.RAST.CDS.2726. MetaNetX MNXR95480.
- L-aspartate + GTP + IMP → N6-(1,2-Dicarboxyethyl)-AMP + GDP + 2 H+ + phosphate in the cytosol. Adenylosuccinate Synthase (EC 6.3.4.4), encoded by ERR2221279.contigs.RAST.CDS.1184 or ERR2221279.contigs.RAST.CDS.4569. Rhea 15756; KEGG R01135; MetaNetX MNXR95495.
- H2O + adenosine 3,5-bismonophosphate(4-) → AMP + phosphate in the cytosol. 3, 5-Bisphosphate Nucleotidase (EC 3.1.3.7, 3.1.3.97), no gene assigned. Rhea 10043; KEGG R00188; MetaNetX MNXR96321.
- ATP + Cytidine → ADP + CMP + H+ in the cytosol. ATPcytidine 5-Phosphotransferase (EC 2.7.1.213, 2.7.1.48), encoded by ERR2221279.contigs.RAST.CDS.4128. Rhea 24677; KEGG R00513; MetaNetX MNXR97041.
- Cytidine + GTP → CMP + GDP + H+ in the cytosol. cytidine kinase (GTP) (EC 2.7.1.213, 2.7.1.48), encoded by ERR2221279.contigs.RAST.CDS.4128. Rhea 28165; KEGG R00517; MetaNetX MNXR97042.
- ATP + CMP ⇌ ADP + CDP in the cytosol. Cytidylate Kinase (CMP) (EC 2.7.4.14, 2.7.4.25), encoded by ERR2221279.contigs.RAST.CDS.5262 or ERR2221279.contigs.RAST.CDS.2027 or ERR2221279.contigs.RAST.CDS.2803 or ERR2221279.contigs.RAST.CDS.1895 or ERR2221279.contigs.RAST.CDS.5345 or ERR2221279.contigs.RAST.CDS.4172. Rhea 11603; KEGG R00512; MetaNetX MNXR97047.
- ATP + CDP ⇌ ADP + CTP in the cytosol. Nucleoside-Diphosphate Kinase (ATP:CDP) (EC 2.7.4.6), encoded by ERR2221279.contigs.RAST.CDS.1257. Rhea 25240; KEGG R00570; MetaNetX MNXR101936.
- CTP + Reduced thioredoxin → dCTP + H2O + Oxidized thioredoxin in the cytosol. ribonucleoside-triphosphate reductase (CTP) (EC 1.17.4.2), encoded by ERR2221279.contigs.RAST.CDS.1125 or ERR2221279.contigs.RAST.CDS.1032 or ERR2221279.contigs.RAST.CDS.2878 or ERR2221279.contigs.RAST.CDS.2849. KEGG R02022; MetaNetX MNXR104076.
- ATP + dCDP ⇌ ADP + dCTP in the cytosol. Nucleoside-Diphosphate Kinase (ATP:dCDP) (EC 2.7.4.6), encoded by ERR2221279.contigs.RAST.CDS.1257. Rhea 27681; KEGG R02326; MetaNetX MNXR101939.
- ATP + dCMP ⇌ ADP + dCDP in the cytosol. Cytidylate Kinase (dCMP) (EC 2.7.4.13, 2.7.4.14, 2.7.4.25), encoded by ERR2221279.contigs.RAST.CDS.4172 or ERR2221279.contigs.RAST.CDS.2803 or ERR2221279.contigs.RAST.CDS.2027 or ERR2221279.contigs.RAST.CDS.5262 or ERR2221279.contigs.RAST.CDS.5345 or ERR2221279.contigs.RAST.CDS.1895. Rhea 25097; KEGG R01665; MetaNetX MNXR97053.
- ATP + dGMP ⇌ ADP + dGDP in the cytosol. Deoxyguanylate Kinase (dGMP:ATP) (EC 2.7.4.12, 2.7.4.13, 2.7.4.8), encoded by ERR2221279.contigs.RAST.CDS.565 or ERR2221279.contigs.RAST.CDS.2645 or ERR2221279.contigs.RAST.CDS.5231. Rhea 12700; KEGG R02090; MetaNetX MNXR97320.
- ATP + dGDP ⇌ ADP + dGTP in the cytosol. Nucleoside-Diphosphate Kinase (ATP:dGDP) (EC 2.7.4.6), encoded by ERR2221279.contigs.RAST.CDS.1257. Rhea 27693; KEGG R01857; MetaNetX MNXR96118.
- dGTP + H2O → Deoxyguanosine + triphosphate(5-) in the cytosol. Nucleoside triphosphate tripolyhydrolase (EC 3.1.5.1), encoded by ERR2221279.contigs.RAST.CDS.4123 or ERR2221279.contigs.RAST.CDS.362. MetaNetX MNXR69563.
- AMP + triphosphate(5-) ⇌ ADP + Diphosphate in the cytosol. adenylate kinase (Inorganic triphosphate) (EC 2.7.4.3), encoded by ERR2221279.contigs.RAST.CDS.1166 or ERR2221279.contigs.RAST.CDS.2232. MetaNetX MNXR480.
- Deoxyuridine + phosphate ⇌ 2-Deoxy-D-ribose 1-phosphate + uracil in the cytosol. Deoxyuridine Phosphorylase (EC 2.4.2.1, 2.4.2.2, 2.4.2.3, 2.4.2.4), encoded by ERR2221279.contigs.RAST.CDS.4045. Rhea 22827; KEGG R02484; MetaNetX MNXR97818.
- H2O + IMP + NAD+ → H+ + NADH + Xanthosine 5-phosphate in the cytosol. IMP Dehydrogenase (EC 1.1.1.205), encoded by ERR2221279.contigs.RAST.CDS.2854 or ERR2221279.contigs.RAST.CDS.47 or ERR2221279.contigs.RAST.CDS.4395. Rhea 11711; KEGG R01130; MetaNetX MNXR100830.
- ATP + L-glutamine + H2O + Xanthosine 5-phosphate → AMP + L-glutamate + GMP + 2 H+ + Diphosphate in the cytosol. GMP Synthase (EC 6.3.5.2), encoded by ERR2221279.contigs.RAST.CDS.2433 or ERR2221279.contigs.RAST.CDS.228 or ERR2221279.contigs.RAST.CDS.4710 or ERR2221279.contigs.RAST.CDS.5510. Rhea 11683; KEGG R01231; MetaNetX MNXR100384.
- ATP + GMP ⇌ ADP + GDP in the cytosol. Guanylate Kinase (GMP:ATP) (EC 2.7.4.8), encoded by ERR2221279.contigs.RAST.CDS.5231 or ERR2221279.contigs.RAST.CDS.565 or ERR2221279.contigs.RAST.CDS.2645. Rhea 20783; KEGG R00332; MetaNetX MNXR100144.
- dATP + GMP ⇌ dADP + GDP in the cytosol. guanylate kinase (GMPdATP) (EC 2.7.4.8), encoded by ERR2221279.contigs.RAST.CDS.565 or ERR2221279.contigs.RAST.CDS.2645 or ERR2221279.contigs.RAST.CDS.5231. MetaNetX MNXR69139.
- ATP + dADP ⇌ ADP + dATP in the cytosol. Nucleoside-Diphosphate Kinase (ATP:dADP) (EC 2.7.4.6), encoded by ERR2221279.contigs.RAST.CDS.1257. Rhea 27677; KEGG R01137; MetaNetX MNXR101940.
- ATP + dAMP(2-) ⇌ ADP + dADP in the cytosol. ATP:AMP Phosphotransferase Ec:2.7.4.11, encoded by ERR2221279.contigs.RAST.CDS.1166 or ERR2221279.contigs.RAST.CDS.2232. MetaNetX MNXR68634.
- GMP + H2O → Guanosine + phosphate in the cytosol. 5-Nucleotidase (GMP) (EC 3.1.3.5), encoded by ERR2221279.contigs.RAST.CDS.1824. Rhea 27717; KEGG R01227; MetaNetX MNXR100381.
- Guanosine + H2O → Guanine + D-ribose in the cytosol. Guanosine ribohydrolase (EC 3.2.2.1), encoded by ERR2221279.contigs.RAST.CDS.3456. MetaNetX MNXR69180.
- H2O + Xanthosine 5-phosphate → phosphate + xanthosine in the cytosol. 5-Nucleotidase (XMP) (EC 3.1.3.5), encoded by ERR2221279.contigs.RAST.CDS.1824. Rhea 28533; KEGG R02719; MetaNetX MNXR102029.
- phosphate + xanthosine ⇌ alpha-D-Ribose 1-phosphate + Xanthine in the cytosol. Purine-Nucleoside Phosphorylase (Xanthosine) (EC 2.4.2.-, 2.4.2.1), encoded by ERR2221279.contigs.RAST.CDS.4045. Rhea 27641; KEGG R02297; MetaNetX MNXR103349.
- Adenosine + phosphate ⇌ Adenine + alpha-D-Ribose 1-phosphate in the cytosol. Purine-Nucleoside Phosphorylase (Adenosine) (EC 2.4.2.1), encoded by ERR2221279.contigs.RAST.CDS.4045. Rhea 27645; KEGG R01561; MetaNetX MNXR103343.
- Adenine + H2O + H+ → Hypoxanthine + Ammonium in the cytosol. adenine deaminase (EC 3.5.4.2), encoded by ERR2221279.contigs.RAST.CDS.4340. Rhea 23691; KEGG R01244; MetaNetX MNXR95443.
- H2O + Hypoxanthine + NAD+ → H+ + NADH + Xanthine in the cytosol. hypoxanthine dehydrogenase (EC 1.17.1.4), encoded by (ERR2221279.contigs.RAST.CDS.5595 or ERR2221279.contigs.RAST.CDS.5593) or (ERR2221279.contigs.RAST.CDS.5556 or ERR2221279.contigs.RAST.CDS.5596) or ERR2221279.contigs.RAST.CDS.5597. Rhea 24673; KEGG R01768; MetaNetX MNXR100747.
- H2O + xanthosine → D-ribose + Xanthine in the cytosol. Xanthosine hydrolase (EC 3.2.2.8), encoded by ERR2221279.contigs.RAST.CDS.3456. MetaNetX MNXR70077.
- H2O + Inosine → Hypoxanthine + D-ribose in the cytosol. Inosine hydrolase (EC 3.2.2.8), encoded by ERR2221279.contigs.RAST.CDS.3456. MetaNetX MNXR69281.
- ATP + GDP ⇌ ADP + GTP in the cytosol. Nucleoside-Diphosphate Kinase (ATP:GDP) (EC 2.7.4.6), encoded by ERR2221279.contigs.RAST.CDS.1257. Rhea 27689; KEGG R00330; MetaNetX MNXR96119.
- ATP + UDP ⇌ ADP + UTP in the cytosol. Nucleoside-Diphosphate Kinase (ATP:UDP) (EC 2.7.4.6), encoded by ERR2221279.contigs.RAST.CDS.1257. Rhea 25101; KEGG R00156; MetaNetX MNXR101935.
- ATP + Ammonium + UTP → ADP + CTP + 2 H+ + phosphate in the cytosol. CTP Synthase (NH3) (EC 6.3.4.2), encoded by ERR2221279.contigs.RAST.CDS.1403 or ERR2221279.contigs.RAST.CDS.5520. Rhea 16600; KEGG R00571; MetaNetX MNXR96944.
- Cytidine + UTP → CMP + H+ + UDP in the cytosol. UTPcytidine 5-phosphotransferase (EC 2.7.1.48), encoded by ERR2221279.contigs.RAST.CDS.4128. MetaNetX MNXR73672.
- Reduced thioredoxin + UTP → dUTP + H2O + Oxidized thioredoxin in the cytosol. ribonucleoside-triphosphate reductase (UTP) (EC 1.17.4.2), encoded by ERR2221279.contigs.RAST.CDS.1125 or ERR2221279.contigs.RAST.CDS.1032 or ERR2221279.contigs.RAST.CDS.2878 or ERR2221279.contigs.RAST.CDS.2849. KEGG R02023; MetaNetX MNXR104079.
- ATP + dUDP ⇌ ADP + dUTP in the cytosol. Nucleoside-Diphosphate Kinase (ATP:dUDP) (EC 2.7.4.6), encoded by ERR2221279.contigs.RAST.CDS.1257. Rhea 28585; KEGG R02331; MetaNetX MNXR101938.
- dAMP(2-) + H2O → 2-deoxyadenosine + phosphate in the cytosol. 5-Nucleotidase (dAMP) (EC 3.1.3.5, 3.1.3.89), encoded by ERR2221279.contigs.RAST.CDS.1824. Rhea 29374; KEGG R02088; MetaNetX MNXR102036.
- AMP + H2O → Adenosine + phosphate in the cytosol. 5-Nucleotidase (AMP) (EC 3.1.3.5), encoded by ERR2221279.contigs.RAST.CDS.1824. Rhea 29378; KEGG R00183; MetaNetX MNXR102037.
- dGMP + H2O → Deoxyguanosine + phosphate in the cytosol. 5-Nucleotidase (dGMP) (EC 3.1.3.5, 3.1.3.89), encoded by ERR2221279.contigs.RAST.CDS.1824. Rhea 29382; KEGG R01968; MetaNetX MNXR102038.
- ATP + Reduced thioredoxin → dATP + H2O + Oxidized thioredoxin in the cytosol. ribonucleoside-triphosphate reductase (ATP) (EC 1.17.4.2), encoded by ERR2221279.contigs.RAST.CDS.2849 or ERR2221279.contigs.RAST.CDS.2878 or ERR2221279.contigs.RAST.CDS.1125 or ERR2221279.contigs.RAST.CDS.1032. KEGG R02014; MetaNetX MNXR104070.
- GTP + Reduced thioredoxin → dGTP + H2O + Oxidized thioredoxin in the cytosol. ribonucleoside-triphosphate reductase (GTP) (EC 1.17.4.2), encoded by ERR2221279.contigs.RAST.CDS.2849 or ERR2221279.contigs.RAST.CDS.1032 or ERR2221279.contigs.RAST.CDS.1125 or ERR2221279.contigs.RAST.CDS.2878. KEGG R02020; MetaNetX MNXR104073.
- dUMP + 5,10-Methylenetetrahydrofolate → 7,8-Dihydrofolate + dTMP in the cytosol. Thymidylate Synthase (EC 2.1.1.45), encoded by ERR2221279.contigs.RAST.CDS.4414. KEGG R02101; MetaNetX MNXR104889.
- ATP + dTMP → ADP + dTDP in the cytosol. DTMP Kinase (EC 2.7.4.12, 2.7.4.13, 2.7.4.9), encoded by ERR2221279.contigs.RAST.CDS.1989. Rhea 13520; KEGG R02094; MetaNetX MNXR97804.
- ATP + dTDP ⇌ ADP + dTTP in the cytosol. Nucleoside-Diphosphate Kinase (ATP:dTDP) (EC 2.7.4.6), encoded by ERR2221279.contigs.RAST.CDS.1257. Rhea 27685; KEGG R02093; MetaNetX MNXR101937.
- ATP + UMP → ADP + UDP in the cytosol. uridylate kinase (UMP) (EC 2.7.4.22), no gene assigned.
- Cytidine + ITP(3-) → CMP + H+ + IDP(3-) in the cytosol. ITPcytidine 5-phosphotransferase (EC 2.7.4.14), encoded by ERR2221279.contigs.RAST.CDS.4172 or ERR2221279.contigs.RAST.CDS.5345 or ERR2221279.contigs.RAST.CDS.1895 or ERR2221279.contigs.RAST.CDS.2803 or ERR2221279.contigs.RAST.CDS.2027 or ERR2221279.contigs.RAST.CDS.5262. MetaNetX MNXR73711.
- ATP + IDP(3-) ⇌ ADP + ITP(3-) in the cytosol. Nucleoside-Diphosphate Kinase (ATP:IDP) (EC 2.7.4.6), encoded by ERR2221279.contigs.RAST.CDS.1257. Rhea 30350; KEGG R00722; MetaNetX MNXR101941.

Subsystem: Nucleotide interconversion